Pathway: Sulfur cycle - Sphingomonas changnyeongensis
KEGG pathway schy01320
Organism: Sphingomonas changnyeongensis (Prokaryotes > Bacteria > Alphaproteobacteria > Sphingomonas)
The steps and any description are KEGG's general ones. This genome's genes are matched to them by orthology.
Class: Pathway map

Reactions
Sulfate => Adenylyl sulfate. ATP + Sulfate <=> Diphosphate + Adenylyl sulfate (R00529, EC 2.7.7.4). Catalysed by bifunctional enzyme CysN/CysC: cysN (GVO57_12840).
Adenylyl sulfate => 3'-Phosphoadenylyl sulfate. ATP + Adenylyl sulfate <=> ADP + 3'-Phosphoadenylyl sulfate (R00509, EC 2.7.1.25). Catalysed by bifunctional enzyme CysN/CysC: cysN.
3'-Phosphoadenylyl sulfate => Sulfite. Thioredoxin + 3'-Phosphoadenylyl sulfate <=> Thioredoxin disulfide + Sulfite + Adenosine 3',5'-bisphosphate (R02021, EC 1.8.4.8). Catalysed by phosphoadenosine phosphosulfate reductase: GVO57_08735.
Hydrogen sulfide => L-Cysteine. O-Acetyl-L-serine + Hydrogen sulfide <=> L-Cysteine + Acetate (R00897, EC 2.5.1.47). Catalysed by cysteine synthase: GVO57_00615, cysK (GVO57_12515).

Modules complete in this genome
Cysteine biosynthesis, serine => cysteine (M00021)
